One subsystem of S34_minglc_871_04-11-2021 (andreas-wagner-uzh/community-assembly-2022), a genome-scale metabolic model of an organism or community that the file does not name: 775 reactions (part 1 of 3).
The model file names no subsystems; reactions are grouped by the subsystem or pathway that their identifiers have in BiGG, VMH, KEGG or MetaCyc, so a group may be only a fragment of its pathway.

reaction | equation | compartment | EC | gene rule | PMID
ijo1366_T_ECOLI_1392_14GLUCANtexi | 14glucan [extracellular space] → 14glucan [periplasm] | several | - | - | -
ijo1366_T_ECOLI_1393_14GLUCANabcpp | 14glucan [periplasm] + H2O [cytosol] + ATP [cytosol] → 14glucan [cytosol] + ADP [cytosol] + Phosphate [cytosol] + H+ [cytosol] | several | - | - | -
ijo1366_T_ECOLI_2034_SULFACtex | sulfac [extracellular space] ⇌ sulfac [periplasm] | several | - | - | -
ijo1366_T_ECOLI_1633_SULFACabcpp | H2O [cytosol] + ATP [cytosol] + sulfac [periplasm] → ADP [cytosol] + Phosphate [cytosol] + H+ [cytosol] + Sulfoacetate [cytosol] | several | - | - | -
ECOLI_1464_ACOLIPAtex_nottransport | acolipa [periplasm] → acolipa [extracellular space] | several | - | - | -
ijo1366_T_ECOLI_1935_MALDtex | D-Malate [extracellular space] ⇌ D-Malate [periplasm] | several | - | - | -
ijo1366_T_ECOLI_1367_MALDt2_2pp | 2 H+ [periplasm] + D-Malate [periplasm] → 2 H+ [cytosol] + mal-D [cytosol] | several | - | - | -
ijo1366_T_ECOLI_1818_GLYCAtex | Glycerate [extracellular space] ⇌ Glycerate [periplasm] | several | - | - | -
ijo1366_T_ECOLI_1819_GLYCAt2rpp | H+ [periplasm] + Glycerate [periplasm] ⇌ H+ [cytosol] + glyc-R [cytosol] | several | - | - | -
ijo1366_T_ECOLI_1544_CTBTabcpp | H2O [cytosol] + ATP [cytosol] + 4-(Trimethylammonio)but-2-enoate [periplasm] → ADP [cytosol] + Phosphate [cytosol] + H+ [cytosol] + 4-(Trimethylammonio)but-2-enoate [cytosol] | several | - | - | -
ijo1366_T_ECOLI_1677_CTBTt2rpp | H+ [periplasm] + 4-(Trimethylammonio)but-2-enoate [periplasm] ⇌ H+ [cytosol] + 4-(Trimethylammonio)but-2-enoate [cytosol] | several | - | - | -
ijo1366_T_ECOLI_1603_PA181abcpp | H2O [cytosol] + ATP [cytosol] + 1,2-dioctadec-11-enoyl-sn-glycerol 3-phosphate [cytosol] → ADP [cytosol] + Phosphate [cytosol] + H+ [cytosol] + pa181 [periplasm] | several | - | - | -
ijo1366_T_ECOLI_1693_DAMPtex | dAMP [extracellular space] ⇌ dAMP [periplasm] | several | - | - | -
ijo1366_T_ECOLI_1997_ORNtex | 2,5-Diaminopentanoate [extracellular space] ⇌ 2,5-Diaminopentanoate [periplasm] | several | - | - | -
ijo1366_T_ECOLI_1596_ORNabcpp | H2O [cytosol] + ATP [cytosol] + 2,5-Diaminopentanoate [periplasm] → ADP [cytosol] + Phosphate [cytosol] + H+ [cytosol] + orn [cytosol] | several | - | - | -
ijo1366_T_ECOLI_1996_PTRCORNt7pp | ptrc [periplasm] + orn [cytosol] ⇌ Putrescine [cytosol] + 2,5-Diaminopentanoate [periplasm] | several | - | - | -
ijo1366_T_ECOLI_1510_ARGORNt7pp | arg-L [periplasm] + orn [cytosol] ⇌ L-Arginine [cytosol] + 2,5-Diaminopentanoate [periplasm] | several | - | - | -
ijo1366_T_ECOLI_1507_ARGt3pp | L-Arginine [cytosol] + H+ [periplasm] → arg-L [periplasm] + H+ [cytosol] | several | - | - | -
ijo1366_T_ECOLI_1508_ARGtex | arg-L [extracellular space] ⇌ arg-L [periplasm] | several | - | - | -
ijo1366_T_ECOLI_1509_ARGabcpp | H2O [cytosol] + ATP [cytosol] + arg-L [periplasm] → ADP [cytosol] + Phosphate [cytosol] + L-Arginine [cytosol] + H+ [cytosol] | several | - | - | -
ijo1366_T_ECOLI_1476_ARGAGMt7pp | arg-L [periplasm] + agm [cytosol] ⇌ L-Arginine [cytosol] + agm [periplasm] | several | - | - | -
ijo1366_T_ECOLI_1477_AGMtex | agm [extracellular space] ⇌ agm [periplasm] | several | - | - | -
ijo1366_T_ECOLI_1763_FUMtex | Fumarate [extracellular space] ⇌ Fumarate [periplasm] | several | - | - | -
ijo1366_T_ECOLI_1764_FUMt2_2pp | 2 H+ [periplasm] + Fumarate [periplasm] → 2 H+ [cytosol] + fum [cytosol] | several | - | - | -
T_ECOLI_1766_SUCFUMtpp | Succinate [cytosol] + Fumarate [periplasm] ⇌ succ [periplasm] + fum [cytosol] | several | - | - | -
ijo1366_T_ECOLI_2032_SUCCtex | Succinate [extracellular space] ⇌ succ [periplasm] | several | - | - | -
ijo1366_T_ECOLI_1373_SUCCt2_2pp | succ [periplasm] + 2 H+ [periplasm] → Succinate [cytosol] + 2 H+ [cytosol] | several | - | - | -
ijo1366_T_ECOLI_2031_TARTRt7pp | Succinate [cytosol] + tartr-L [periplasm] ⇌ succ [periplasm] + tartr-L [cytosol] | several | - | - | -
ijo1366_T_ECOLI_1377_SUCCt2_3pp | succ [periplasm] + 3 H+ [periplasm] → Succinate [cytosol] + 3 H+ [cytosol] | several | - | - | -
ijo1366_T_ECOLI_1879_SUCCt3pp | Succinate [cytosol] + H+ [periplasm] → succ [periplasm] + H+ [cytosol] | several | - | - | -
ijo1366_T_ECOLI_1658_CITt7pp | Succinate [cytosol] + cit [periplasm] → succ [periplasm] + Citrate [cytosol] | several | - | - | -
Citrate transport out via proton antiport (periplasm) | H+ [periplasm] + Citrate [cytosol] → H+ [cytosol] + cit [periplasm] | several | - | - | -
ijo1366_T_ECOLI_1657_CITtex | cit [extracellular space] ⇌ cit [periplasm] | several | - | - | -
ijo1366_T_ECOLI_1765_FUMt2_3pp | 3 H+ [periplasm] + Fumarate [periplasm] → 3 H+ [cytosol] + fum [cytosol] | several | - | - | -
ijo1366_T_ECOLI_1940_MALTPTtexi | maltpt [extracellular space] → maltpt [periplasm] | several | - | - | -
ijo1366_T_ECOLI_1584_MALTPTabcpp | H2O [cytosol] + ATP [cytosol] + maltpt [periplasm] → ADP [cytosol] + Phosphate [cytosol] + H+ [cytosol] + Maltopentaose [cytosol] | several | - | - | -
ijo1366_T_ECOLI_1410_2AGPE181tipp | 2agpe181 [periplasm] → 2-Acyl-sn-glycero-3-phosphoethanolamine (n-C18:1) [cytosol] | several | - | - | -
ijo1366_T_ECOLI_1426_2AGPA160tipp | 2hdecg3p [periplasm] → 2-hexadecanoyl-sn-glycerol 3-phosphate [cytosol] | several | - | - | -
ijo1366_T_ECOLI_2022_SBTtex | Sorbitol [extracellular space] ⇌ Sorbitol [periplasm] | several | - | - | -
ijo1366_T_ECOLI_2001_SBTptspp | Phosphoenolpyruvate [cytosol] + Sorbitol [periplasm] → Pyruvate [cytosol] + sbt6p [cytosol] | several | - | - | -
ijo1366_T_ECOLI_1874_PYRt2rpp | pyr [periplasm] + H+ [periplasm] ⇌ Pyruvate [cytosol] + H+ [cytosol] | several | - | - | -
ijo1366_T_ECOLI_2009_PPALtpp | Propanal [cytosol] ⇌ Propanal [periplasm] | several | - | - | -
ijo1366_T_ECOLI_2010_PPALtex | ppal [extracellular space] ⇌ Propanal [periplasm] | several | - | - | -
ijo1366_T_ECOLI_2014_PROGLYtex | progly [extracellular space] ⇌ progly [periplasm] | several | - | - | -
ijo1366_T_ECOLI_1628_PROGLYabcpp | H2O [cytosol] + ATP [cytosol] + progly [periplasm] → ADP [cytosol] + Phosphate [cytosol] + H+ [cytosol] + L-Prolinylglycine [cytosol] | several | - | - | -
ijo1366_T_ECOLI_1737_FE3DCITtonex | H+ [periplasm] + fe3dcit [extracellular space] → H+ [cytosol] + fe3dcit [periplasm] | several | - | - | -
ijo1366_T_ECOLI_1553_FE3DCITabcpp | H2O [cytosol] + ATP [cytosol] + fe3dcit [periplasm] → ADP [cytosol] + Phosphate [cytosol] + H+ [cytosol] + 2 Citrate [cytosol] + fe3 [cytosol] | several | - | - | -
ijo1366_T_ECOLI_2064_UREAtex | urea [extracellular space] ⇌ urea [periplasm] | several | - | - | -
ijo1366_T_ECOLI_2065_UREAtpp | urea [periplasm] ⇌ urea [cytosol] | several | - | - | -
ijo1366_T_ECOLI_1998_OROTtex | orot [extracellular space] ⇌ orot [periplasm] | several | - | - | -
ijo1366_T_ECOLI_1372_OROTt2_2pp | 2 H+ [periplasm] + orot [periplasm] → 2 H+ [cytosol] + orot [cytosol] | several | - | - | -
ijo1366_T_ECOLI_1460_ACMUMtex | acmum [extracellular space] → acmum [periplasm] | several | - | - | -
ijo1366_T_ECOLI_1461_ACMUMptspp | Phosphoenolpyruvate [cytosol] + acmum [periplasm] → Pyruvate [cytosol] + N-acetylmuramate 6-phosphate [cytosol] | several | - | - | -
ijo1366_T_ECOLI_1929_LCTStex | lcts [extracellular space] ⇌ LACT [periplasm] | several | - | - | -
ijo1366_T_ECOLI_1853_LCTStpp | H+ [periplasm] + LACT [periplasm] ⇌ H+ [cytosol] + LACT [cytosol] | several | - | - | -
ijo1366_T_ECOLI_1852_LCTSt3ipp | H+ [periplasm] + LACT [cytosol] → H+ [cytosol] + LACT [periplasm] | several | - | - | -
ijo1366_T_ECOLI_1903_H2St1pp | H2S [cytosol] → h2s [periplasm] | several | - | - | -
ijo1366_T_ECOLI_1904_H2Stex | h2s [extracellular space] ⇌ h2s [periplasm] | several | - | - | -
ijo1366_T_ECOLI_1957_MMETtex | mmet [extracellular space] ⇌ mmet [periplasm] | several | - | - | -
ijo1366_T_ECOLI_1860_MMETt2pp | H+ [periplasm] + mmet [periplasm] → H+ [cytosol] + mmet [cytosol] | several | - | - | -
ijo1366_T_ECOLI_1947_MANGLYCtex | manglyc [extracellular space] ⇌ manglyc [periplasm] | several | - | - | -
ijo1366_T_ECOLI_1948_MANGLYCptspp | Phosphoenolpyruvate [cytosol] + manglyc [periplasm] → Pyruvate [cytosol] + 2(alpha-D-Mannosyl-6-phosphate)-D-glycerate [cytosol] | several | - | - | -
ijo1366_T_ECOLI_1761_FUCtex | fuc-L [extracellular space] ⇌ fuc-L [periplasm] | several | - | - | -
ijo1366_T_ECOLI_1762_FUCtpp | H+ [periplasm] + fuc-L [periplasm] ⇌ H+ [cytosol] + fuc-L [cytosol] | several | - | - | -
ijo1366_T_ECOLI_1800_GLCNtex | glcn [extracellular space] ⇌ glcn [periplasm] | several | - | - | -
ijo1366_T_ECOLI_1801_GLCNt2rpp | H+ [periplasm] + glcn [periplasm] ⇌ H+ [cytosol] + glcn [cytosol] | several | - | - | -
ijo1366_T_ECOLI_2033_SUCRtex | sucr [extracellular space] ⇌ sucr [periplasm] | several | - | - | -
ijo1366_T_ECOLI_2002_SUCptspp | Phosphoenolpyruvate [cytosol] + sucr [periplasm] → Pyruvate [cytosol] + suc6p [cytosol] | several | - | - | -
ijo1366_T_ECOLI_1543_CRNabcpp | H2O [cytosol] + ATP [cytosol] + crn [periplasm] → ADP [cytosol] + Phosphate [cytosol] + H+ [cytosol] + crn [cytosol] | several | - | - | -
ijo1366_T_ECOLI_1674_CRNt2rpp | H+ [periplasm] + crn [periplasm] ⇌ H+ [cytosol] + crn [cytosol] | several | - | - | -
ijo1366_T_ECOLI_2007_PNTOtex | pnto-R [extracellular space] ⇌ pnto-R [periplasm] | several | - | - | -
ijo1366_T_ECOLI_1969_PNTOt4pp | pnto-R [periplasm] + na1 [periplasm] → pnto-R [cytosol] + na1 [cytosol] | several | - | - | -
ijo1366_T_ECOLI_1864_NAt3pp | H+ [periplasm] + na1 [cytosol] → H+ [cytosol] + na1 [periplasm] | several | - | - | -
ijo1366_T_ECOLI_1813_GLYt4pp | gly [periplasm] + na1 [periplasm] → Glycine [cytosol] + na1 [cytosol] | several | - | - | -
ijo1366_GLYt2pp_copy2 | gly [periplasm] + H+ [periplasm] ⇌ Glycine [cytosol] + H+ [cytosol] | several | - | - | -
ijo1366_T_ECOLI_1369_NAt3_2pp | 2 H+ [periplasm] + na1 [cytosol] → 2 H+ [cytosol] + na1 [periplasm] | several | - | - | -
ijo1366_T_ECOLI_1810_GLUt4pp | glu-L [periplasm] + na1 [periplasm] → L-Glutamate [cytosol] + na1 [cytosol] | several | - | - | -
ijo1366_T_ECOLI_1809_GLUt2rpp | glu-L [periplasm] + H+ [periplasm] ⇌ L-Glutamate [cytosol] + H+ [cytosol] | several | - | - | -
ijo1366_T_ECOLI_1440_GLUABUTt7pp | glu-L [periplasm] + 4abut [cytosol] ⇌ L-Glutamate [cytosol] + 4abut [periplasm] | several | - | - | -
ijo1366_T_ECOLI_1442_ABUTt2pp | H+ [periplasm] + 4abut [periplasm] → H+ [cytosol] + 4abut [cytosol] | several | - | - | -
ijo1366_T_ECOLI_1441_ABUTtex | 4abut [extracellular space] ⇌ 4abut [periplasm] | several | - | - | -
ijo1366_T_ECOLI_1375_NAt3_1p5pp | 3 H+ [periplasm] + 2 na1 [cytosol] → 3 H+ [cytosol] + 2 na1 [periplasm] | several | - | - | -
ijo1366_T_ECOLI_1972_SERt4pp | ser-L [periplasm] + na1 [periplasm] → L-Serine [cytosol] + na1 [cytosol] | several | - | - | -
ijo1366_T_ECOLI_1877_SERt2rpp | ser-L [periplasm] + H+ [periplasm] ⇌ L-Serine [cytosol] + H+ [cytosol] | several | - | - | -
ijo1366_T_ECOLI_1647_CAt6pp | Ca2+ [cytosol] + na1 [periplasm] ⇌ ca2 [periplasm] + na1 [cytosol] | several | - | - | -
ijo1366_T_ECOLI_1648_CA2tex | ca2 [extracellular space] ⇌ ca2 [periplasm] | several | - | - | -
ijo1366_T_ECOLI_1448_ACt4pp | ac [periplasm] + na1 [periplasm] → Acetate [cytosol] + na1 [cytosol] | several | - | - | -
ijo1366_T_ECOLI_1447_ACt2rpp | ac [periplasm] + H+ [periplasm] ⇌ Acetate [cytosol] + H+ [cytosol] | several | - | - | -
ijo1366_T_ECOLI_1827_GLYCLTt4pp | glyclt [periplasm] + na1 [periplasm] → glyclt [cytosol] + na1 [cytosol] | several | - | - | -
ijo1366_T_ECOLI_1826_GLYCLTt2rpp | H+ [periplasm] + glyclt [periplasm] ⇌ H+ [cytosol] + glyclt [cytosol] | several | - | - | -
ijo1366_T_ECOLI_1971_PROt4pp | pro-L [periplasm] + na1 [periplasm] → L-Proline [cytosol] + na1 [cytosol] | several | - | - | -
ijo1366_T_ECOLI_1871_PROt2rpp | H+ [periplasm] + pro-L [periplasm] ⇌ H+ [cytosol] + L-Proline [cytosol] | several | - | - | -
ijo1366_T_ECOLI_1970_PPAt4pp | ppa [periplasm] + na1 [periplasm] → ppa [cytosol] + na1 [cytosol] | several | - | - | -
ijo1366_T_ECOLI_1973_THRt4pp | thr-L [periplasm] + na1 [periplasm] → L-Threonine [cytosol] + na1 [cytosol] | several | - | - | -
ijo1366_T_ECOLI_1880_THRt2pp | H+ [periplasm] + L-Threonine [cytosol] → H+ [cytosol] + thr-L [periplasm] | several | - | - | -
ijo1366_T_ECOLI_1636_THRabcpp | H2O [cytosol] + ATP [cytosol] + thr-L [periplasm] → ADP [cytosol] + Phosphate [cytosol] + H+ [cytosol] + L-Threonine [cytosol] | several | - | - | -
ijo1366_T_ECOLI_1881_THRt2rpp | H+ [periplasm] + thr-L [periplasm] ⇌ H+ [cytosol] + L-Threonine [cytosol] | several | - | - | -
ijo1366_T_ECOLI_2039_THRtex | thr-L [extracellular space] ⇌ thr-L [periplasm] | several | - | - | -
ijo1366_T_ECOLI_1918_INOSTt4pp | inost [periplasm] + na1 [periplasm] → inost [cytosol] + na1 [cytosol] | several | - | - | -
ijo1366_T_ECOLI_1487_ALAt4pp | L-Alanine [periplasm] + na1 [periplasm] → L-Alanine [cytosol] + na1 [cytosol] | several | - | - | -
ijo1366_ALAt2pp_copy2 | L-Alanine [periplasm] + H+ [periplasm] ⇌ L-Alanine [cytosol] + H+ [cytosol] | several | - | - | -
ijo1366_T_ECOLI_1806_GLCUR1Ptex | glcur1p [extracellular space] ⇌ glcur1p [periplasm] | several | - | - | -
ijo1366_T_ECOLI_1785_GALTtex | galt [extracellular space] ⇌ galt [periplasm] | several | - | - | -
ijo1366_T_ECOLI_1786_GALTptspp | Phosphoenolpyruvate [cytosol] + galt [periplasm] → Pyruvate [cytosol] + galt1p [cytosol] | several | - | - | -
ijo1366_T_ECOLI_1772_G3PStex | g3ps [extracellular space] ⇌ g3ps [periplasm] | several | - | - | -
ijo1366_T_ECOLI_1563_G3PSabcpp | H2O [cytosol] + ATP [cytosol] + g3ps [periplasm] → ADP [cytosol] + Phosphate [cytosol] + H+ [cytosol] + g3ps [cytosol] | several | - | - | -
T_ECOLI_254_DM_4HBA | 4hba [cytosol] → 4hba [extracellular space] | several | - | - | -
ijo1366_T_ECOLI_1615_PG161abcpp | H2O [cytosol] + ATP [cytosol] + Phosphatidylglycerol (dihexadec-9-enoyl, n-C16:1) [cytosol] → ADP [cytosol] + Phosphate [cytosol] + H+ [cytosol] + pg161 [periplasm] | several | - | - | -
ijo1366_T_ECOLI_1457_ACGAM1Ptex | acgam1p [extracellular space] ⇌ acgam1p [periplasm] | several | - | - | -
ijo1366_T_ECOLI_2074_Zn2tex | zn2 [extracellular space] ⇌ Zn2+ [periplasm] | several | - | - | -
ijo1366_T_ECOLI_1642_ZNabcpp | H2O [cytosol] + ATP [cytosol] + Zn2+ [periplasm] → ADP [cytosol] + Phosphate [cytosol] + Zn2+ [cytosol] + H+ [cytosol] | several | - | - | -
ijo1366_T_ECOLI_1896_ZN2t3pp | Zn2+ [cytosol] + H+ [periplasm] → Zn2+ [periplasm] + H+ [cytosol] | several | - | - | -
ijo1366_T_ECOLI_2075_ZN2tpp | Zn2+ [periplasm] → Zn2+ [cytosol] | several | - | - | -
ijo1366_T_ECOLI_1641_ZN2abcpp | H2O [cytosol] + ATP [cytosol] + Zn2+ [cytosol] → ADP [cytosol] + Phosphate [cytosol] + Zn2+ [periplasm] + H+ [cytosol] | several | - | - | -
ijo1366_T_ECOLI_1723_ETHAtex | etha [extracellular space] ⇌ etha [periplasm] | several | - | - | -
ijo1366_T_ECOLI_1724_ETHAt2pp | H+ [periplasm] + etha [periplasm] → H+ [cytosol] + etha [cytosol] | several | - | - | -
ijo1366_T_ECOLI_1598_PA140abcpp | H2O [cytosol] + ATP [cytosol] + 1,2-ditetradecanoyl-sn-glycerol 3-phosphate [cytosol] → ADP [cytosol] + Phosphate [cytosol] + H+ [cytosol] + pa140 [periplasm] | several | - | - | -
ijo1366_T_ECOLI_1414_2AGPG160tipp | 2agpg160 [periplasm] → 2-Acyl-sn-glycero-3-phosphoglycerol (n-C16:0) [cytosol] | several | - | - | -
ijo1366_T_ECOLI_1455_ACGAtex | acgam [extracellular space] ⇌ acgam [periplasm] | several | - | - | -
ijo1366_T_ECOLI_1456_ACGAptspp | Phosphoenolpyruvate [cytosol] + acgam [periplasm] → Pyruvate [cytosol] + acgam6p [cytosol] | several | - | - | -
ijo1366_T_ECOLI_1725_ETHSO3tex | ethso3 [extracellular space] ⇌ ethso3 [periplasm] | several | - | - | -
ijo1366_T_ECOLI_1550_ETHSO3abcpp | H2O [cytosol] + ATP [cytosol] + ethso3 [periplasm] → ADP [cytosol] + Phosphate [cytosol] + H+ [cytosol] + Ethanesulfonate [cytosol] | several | - | - | -
ijo1366_T_ECOLI_1750_FORtex | for [extracellular space] ⇌ for [periplasm] | several | - | - | -
ECOLI_1752_FDH4pp_nottransport | for [periplasm] + 2 H+ [cytosol] + Q [cytosol] → CO2 [cytosol] + H+ [periplasm] + QH2 [cytosol] | several | - | - | -
ijo1366_ECOLI_1987_NO3R1bpp_nottransport | Nitrate [periplasm] + QH2 [cytosol] → H2O [periplasm] + Nitrite [periplasm] + Q [cytosol] | several | - | - | -
ijo1366_T_ECOLI_1366_NTRIR4pp | 2 H+ [periplasm] + Nitrite [periplasm] + 3 Menaquinol [cytosol] → 2 H2O [periplasm] + 3 mql7 [cytosol] + nh4 [periplasm] | several | - | - | -
ijo1366_T_ECOLI_1360_HYD2pp | 2 H+ [cytosol] + H2 [cytosol] + mql7 [cytosol] → 2 H+ [periplasm] + Menaquinol [cytosol] | several | - | - | -
ijo1366_ECOLI_1709_DMSOR1pp_nottransport | Menaquinol [cytosol] + DMSO [periplasm] → H2O [periplasm] + Methyl sulfide [periplasm] + mql7 [cytosol] | several | - | - | -
ijo1366_T_ECOLI_1707_DMStex | dms [extracellular space] ⇌ Methyl sulfide [periplasm] | several | - | - | -
ijo1366_T_ECOLI_1379_NADH17pp | NADH [cytosol] + 4 H+ [cytosol] + mql7 [cytosol] → NAD [cytosol] + 3 H+ [periplasm] + Menaquinol [cytosol] | several | - | - | -
ijo1366_ECOLI_1963_NO3R2bpp_nottransport | Nitrate [periplasm] + Menaquinol [cytosol] → H2O [periplasm] + Nitrite [periplasm] + mql7 [cytosol] | several | - | - | -
ijo1366_T_ECOLI_1866_NO2t2rpp | H+ [periplasm] + Nitrite [periplasm] ⇌ H+ [cytosol] + no2 [cytosol] | several | - | - | -
ijo1366_T_ECOLI_1984_NO3t7pp | no2 [cytosol] + Nitrate [periplasm] → Nitrite [periplasm] + no3 [cytosol] | several | - | - | -
ijo1366_T_ECOLI_1371_NTRIR3pp | 2 H+ [periplasm] + Nitrite [periplasm] + 3 QH2 [cytosol] → 2 H2O [periplasm] + 3 Q [cytosol] + nh4 [periplasm] | several | - | - | -
ijo1366_ECOLI_1798_GLCDpp_nottransport | H2O [periplasm] + glc-D [periplasm] + Q [cytosol] → H+ [periplasm] + glcn [periplasm] + QH2 [cytosol] | several | - | - | -
ijo1366_T_ECOLI_1378_CYTBO3_4pp | 0.5 O2 [cytosol] + 4 H+ [cytosol] + QH2 [cytosol] → H2O [cytosol] + 4 H+ [periplasm] + Q [cytosol] | several | - | - | -
ijo1366_T_ECOLI_1380_NADH16pp | NADH [cytosol] + 4 H+ [cytosol] + Q [cytosol] → NAD [cytosol] + 3 H+ [periplasm] + QH2 [cytosol] | several | - | - | -
ijo1366_T_ECOLI_1365_NO3R1pp | 2 H+ [cytosol] + no3 [cytosol] + QH2 [cytosol] → H2O [cytosol] + 2 H+ [periplasm] + no2 [cytosol] + Q [cytosol] | several | - | - | -
ijo1366_T_ECOLI_1361_HYD1pp | 2 H+ [cytosol] + H2 [cytosol] + Q [cytosol] → 2 H+ [periplasm] + QH2 [cytosol] | several | - | - | -
ijo1366_T_ECOLI_1359_CYTBDpp | 0.5 O2 [cytosol] + 2 H+ [cytosol] + QH2 [cytosol] → H2O [cytosol] + 2 H+ [periplasm] + Q [cytosol] | several | - | - | -
Formate dehydrogenase (quinone-8) (periplasm) | for [periplasm] + 2 H+ [cytosol] + Q [cytosol] → co2 [periplasm] + H+ [periplasm] + QH2 [cytosol] | several | - | - | -
ijo1366_T_ECOLI_1985_NO2tex | no2 [extracellular space] ⇌ Nitrite [periplasm] | several | - | - | -
ijo1366_T_ECOLI_1364_NO3R2pp | 2 H+ [cytosol] + no3 [cytosol] + Menaquinol [cytosol] → H2O [cytosol] + 2 H+ [periplasm] + no2 [cytosol] + mql7 [cytosol] | several | - | - | -
ECOLI_1751_FDH5pp_nottransport | for [periplasm] + 2 H+ [cytosol] + mql7 [cytosol] → CO2 [cytosol] + H+ [periplasm] + Menaquinol [cytosol] | several | - | - | -
ijo1366_T_ECOLI_1363_CYTBD2pp | 0.5 O2 [cytosol] + 2 H+ [cytosol] + Menaquinol [cytosol] → H2O [cytosol] + 2 H+ [periplasm] + mql7 [cytosol] | several | - | - | -
Formate Dehydrogenase (menaquinone-8) (periplasm) | for [periplasm] + 2 H+ [cytosol] + mql7 [cytosol] → co2 [periplasm] + H+ [periplasm] + Menaquinol [cytosol] | several | - | - | -
ijo1366_ECOLI_1863_TMAOR1pp_nottransport | H+ [periplasm] + tmao [periplasm] + Menaquinol [cytosol] → H2O [periplasm] + tma [periplasm] + mql7 [cytosol] | several | - | - | -
ijo1366_T_ECOLI_2043_TMAtex | tma [extracellular space] ⇌ tma [periplasm] | several | - | - | -
ijo1366_T_ECOLI_1753_FORt2pp | for [periplasm] + H+ [periplasm] → for [cytosol] + H+ [cytosol] | several | - | - | -
ijo1366_T_ECOLI_1749_FORtppi | for [cytosol] → for [periplasm] | several | - | - | -
ijo1366_T_ECOLI_1823_GLYC3Ptex | glyc3p [extracellular space] ⇌ glyc3p [periplasm] | several | - | - | -
ijo1366_T_ECOLI_1569_GLYC3Pabcpp | H2O [cytosol] + ATP [cytosol] + glyc3p [periplasm] → ADP [cytosol] + Phosphate [cytosol] + H+ [cytosol] + Glycerol-3-phosphate [cytosol] | several | - | - | -
ijo1366_T_ECOLI_1824_GLYC3Pt6pp | Phosphate [cytosol] + glyc3p [periplasm] → Phosphate [periplasm] + Glycerol-3-phosphate [cytosol] | several | - | - | -
ijo1366_T_ECOLI_1976_NH4tex | nh4 [extracellular space] ⇌ nh4 [periplasm] | several | - | - | -
ijo1366_T_ECOLI_1730_FALDtex | fald [extracellular space] ⇌ fald [periplasm] | several | - | - | -
ijo1366_T_ECOLI_1731_FALDtpp | fald [periplasm] ⇌ Formaldehyde [cytosol] | several | - | - | -
ijo1366_T_ECOLI_2016_PSERtex | pser-L [extracellular space] ⇌ pser-L [periplasm] | several | - | - | -
ijo1366_T_ECOLI_1936_MALtex | mal-L [extracellular space] ⇌ mal-L [periplasm] | several | - | - | -
ijo1366_T_ECOLI_1376_MALt2_3pp | 3 H+ [periplasm] + mal-L [periplasm] → 3 H+ [cytosol] + L-Malate [cytosol] | several | - | - | -
L-malate transport out via proton antiport (periplasm) | H+ [periplasm] + L-Malate [cytosol] → H+ [cytosol] + mal-L [periplasm] | several | - | - | -
ijo1366_T_ECOLI_1368_MALt2_2pp | 2 H+ [periplasm] + mal-L [periplasm] → 2 H+ [cytosol] + L-Malate [cytosol] | several | - | - | -
ijo1366_T_ECOLI_1650_CBL1tonex | H+ [periplasm] + cbl1 [extracellular space] → H+ [cytosol] + cbl1 [periplasm] | several | - | - | -
ijo1366_T_ECOLI_1525_CBL1abcpp | H2O [cytosol] + ATP [cytosol] + cbl1 [periplasm] → ADP [cytosol] + Phosphate [cytosol] + H+ [cytosol] + cbl1 [cytosol] | several | - | - | -
ijo1366_T_ECOLI_1687_CYStex | cys-L [extracellular space] ⇌ cys-L [periplasm] | several | - | - | -
ijo1366_T_ECOLI_1549_CYSabcpp | H2O [cytosol] + ATP [cytosol] + cys-L [periplasm] → ADP [cytosol] + Phosphate [cytosol] + H+ [cytosol] + L-Cysteine [cytosol] | several | - | - | -
ijo1366_T_ECOLI_1548_CYSabc2pp | H2O [cytosol] + ATP [cytosol] + L-Cysteine [cytosol] → ADP [cytosol] + Phosphate [cytosol] + H+ [cytosol] + cys-L [periplasm] | several | - | - | -
ijo1366_T_ECOLI_1686_CYStpp | L-Cysteine [cytosol] → cys-L [periplasm] | several | - | - | -
T_ECOLI_1739_FE3HOXUtex | H+ [periplasm] + fe3hox-un [cytosol] → H+ [cytosol] + fe3hox-un [periplasm] | several | - | - | -
T_ECOLI_1740_FE3HOXUtpp | H+ [periplasm] + fe3hox-un [periplasm] → H+ [cytosol] + fe3hox-un [extracellular space] | several | - | - | -
Fe(III)hydroxamate unloaded secretion (extracellular) | H+ [periplasm] + fe3hox-un [periplasm] → H+ [cytosol] + fe3hox-un [extracellular space] | several | - | - | -
ijo1366_T_ECOLI_1779_GALCTtex | galct-D [extracellular space] ⇌ galct-D [periplasm] | several | - | - | -
ijo1366_T_ECOLI_1780_GALCTt2rpp | H+ [periplasm] + galct-D [periplasm] ⇌ H+ [cytosol] + galct-D [cytosol] | several | - | - | -
ijo1366_T_ECOLI_1685_CYSDtex | cys-D [extracellular space] ⇌ D-Cysteine [periplasm] | several | - | - | -
ijo1366_T_ECOLI_1547_CYSDabcpp | H2O [cytosol] + ATP [cytosol] + D-Cysteine [periplasm] → ADP [cytosol] + Phosphate [cytosol] + H+ [cytosol] + D-Cysteine [cytosol] | several | - | - | -
ijo1366_T_ECOLI_1828_GMPtex | gmp [extracellular space] ⇌ gmp [periplasm] | several | - | - | -
ijo1366_T_ECOLI_1775_GALBDtex | gal-bD [extracellular space] ⇌ gal-bD [periplasm] | several | - | - | -
ijo1366_T_ECOLI_1604_PE120abcpp | H2O [cytosol] + ATP [cytosol] + Phosphatidylethanolamine (didodecanoyl, n-C12:0) [cytosol] → ADP [cytosol] + Phosphate [cytosol] + H+ [cytosol] + pe120 [periplasm] | several | - | - | -
ijo1366_T_ECOLI_1662_CO2tpp | co2 [periplasm] ⇌ CO2 [cytosol] | several | - | - | -
ijo1366_T_ECOLI_2070_XMPtex | xmp [extracellular space] ⇌ xmp [periplasm] | several | - | - | -
ijo1366_T_ECOLI_1387_12DGR181tipp | 12dgr181 [periplasm] → 1,2-Diacyl-sn-glycerol (dioctadec-11-enoyl, n-C18:1) [cytosol] | several | - | - | -
ijo1366_T_ECOLI_1425_2AGPA161tipp | 2hdec9eg3p [periplasm] → 2-hexadec-9-enoyl-sn-glycerol 3-phosphate [cytosol] | several | - | - | -
ijo1366_T_ECOLI_2018_PYRtex | Pyruvate [extracellular space] ⇌ pyr [periplasm] | several | - | - | -
ijo1366_T_ECOLI_2046_TRPtex | trp-L [extracellular space] ⇌ trp-L [periplasm] | several | - | - | -
ijo1366_T_ECOLI_1885_TRPt2rpp | trp-L [periplasm] + H+ [periplasm] ⇌ L-Tryptophan [cytosol] + H+ [cytosol] | several | - | - | -
ijo1366_T_ECOLI_2015_PSCLYStex | psclys [extracellular space] ⇌ psclys [periplasm] | several | - | - | -
ijo1366_T_ECOLI_1872_PSCLYSt2pp | H+ [periplasm] + psclys [periplasm] → H+ [cytosol] + Psicoselysine [cytosol] | several | - | - | -
ijo1366_T_ECOLI_1413_2AGPG141tipp | 2agpg141 [periplasm] → 2-Acyl-sn-glycero-3-phosphoglycerol (n-C14:1) [cytosol] | several | - | - | -
ijo1366_ECOLI_1497_AGM3Pt2pp_nottransport | H+ [periplasm] + anhgm3p [periplasm] → H+ [cytosol] + N-Acetyl-D-glucosamine(anhydrous)N-Acetylmuramyl-tripeptide [cytosol] | several | - | - | -
ijo1366_T_ECOLI_1390_12PPDStex | 12ppd-S [extracellular space] ⇌ 12ppd-S [periplasm] | several | - | - | -
ijo1366_T_ECOLI_1391_12PPDStpp | 12ppd-S [periplasm] ⇌ 12ppd-S [cytosol] | several | - | - | -
ijo1366_T_ECOLI_2023_DSERtex | ser-D [extracellular space] ⇌ ser-D [periplasm] | several | - | - | -
ijo1366_T_ECOLI_1876_DSERt2pp | H+ [periplasm] + ser-D [periplasm] → H+ [cytosol] + ser-D [cytosol] | several | - | - | -
ijo1366_T_ECOLI_1622_PGP161abcpp | H2O [cytosol] + ATP [cytosol] + Phosphatidylglycerophosphate (dihexadec-9-enoyl, n-C16:1) [cytosol] → ADP [cytosol] + Phosphate [cytosol] + H+ [cytosol] + pgp161 [periplasm] | several | - | - | -
ijo1366_T_ECOLI_1776_GALtex | gal [extracellular space] ⇌ gal [periplasm] | several | - | - | -
ijo1366_T_ECOLI_1564_GALabcpp | H2O [cytosol] + ATP [cytosol] + gal [periplasm] → ADP [cytosol] + Phosphate [cytosol] + H+ [cytosol] + gal [cytosol] | several | - | - | -
ijo1366_T_ECOLI_1777_GALt2pp | H+ [periplasm] + gal [periplasm] → H+ [cytosol] + gal [cytosol] | several | - | - | -
ijo1366_T_ECOLI_1433_3CMPtex | 3'-CMP [extracellular space] ⇌ 3cmp [periplasm] | several | - | - | -
ijo1366_T_ECOLI_1655_CHLtex | chol [extracellular space] ⇌ chol [periplasm] | several | - | - | -
ijo1366_T_ECOLI_1528_CHLabcpp | H2O [cytosol] + ATP [cytosol] + chol [periplasm] → ADP [cytosol] + Phosphate [cytosol] + H+ [cytosol] + chol [cytosol] | several | - | - | -
ijo1366_T_ECOLI_1656_CHLt2pp | H+ [periplasm] + chol [periplasm] → H+ [cytosol] + chol [cytosol] | several | - | - | -
ijo1366_T_ECOLI_1927_4PEPTtex | LalaDgluMdapDala [extracellular space] ⇌ LalaDgluMdapDala [periplasm] | several | - | - | -
ijo1366_ECOLI_1928_4PEPTabcpp_nottransport | H2O [cytosol] + ATP [cytosol] + LalaDgluMdapDala [periplasm] → ADP [cytosol] + Phosphate [cytosol] + H+ [cytosol] + L-alanine-D-glutamate-meso-2,6-diaminoheptanedioate-D-alanine [cytosol] | several | - | - | -
ijo1366_T_ECOLI_1453_ACGALtex | acgal [extracellular space] ⇌ acgal [periplasm] | several | - | - | -
ijo1366_T_ECOLI_1978_NI2tex | ni2 [extracellular space] ⇌ ni2 [periplasm] | several | - | - | -
ijo1366_T_ECOLI_1595_NI2uabcpp | H2O [cytosol] + ATP [cytosol] + ni2 [periplasm] → ADP [cytosol] + Phosphate [cytosol] + H+ [cytosol] + ni2 [cytosol] | several | - | - | -
ijo1366_T_ECOLI_1594_NI2abcpp | H2O [cytosol] + ATP [cytosol] + ni2 [cytosol] → ADP [cytosol] + Phosphate [cytosol] + H+ [cytosol] + ni2 [periplasm] | several | - | - | -
ijo1366_T_ECOLI_1979_NI2tpp | ni2 [periplasm] → ni2 [cytosol] | several | - | - | -
ijo1366_T_ECOLI_1865_NI2t3pp | H+ [periplasm] + ni2 [cytosol] → H+ [cytosol] + ni2 [periplasm] | several | - | - | -
ijo1366_T_ECOLI_1726_ETOHtex | etoh [extracellular space] ⇌ etoh [periplasm] | several | - | - | -
T_ECOLI_1727_ETOHt2rpp | H+ [periplasm] + etoh [periplasm] ⇌ H+ [cytosol] + etoh [cytosol] | several | - | - | -
Ethanol reversible transport via diffusion (periplasm) | etoh [periplasm] ⇌ etoh [cytosol] | several | - | - | -
ijo1366_T_ECOLI_1398_23CGMPtex | 23cgmp [extracellular space] ⇌ 23cgmp [periplasm] | several | - | - | -
ijo1366_T_ECOLI_1597_PA120abcpp | H2O [cytosol] + ATP [cytosol] + 1,2-didodecanoyl-sn-glycerol 3-phosphate [cytosol] → ADP [cytosol] + Phosphate [cytosol] + H+ [cytosol] + pa120 [periplasm] | several | - | - | -
T_ECOLI_1115_DM_OXAM | oxam [cytosol] → oxam [extracellular space] | several | - | - | -
ijo1366_T_ECOLI_1612_PG140abcpp | H2O [cytosol] + ATP [cytosol] + Phosphatidylglycerol (ditetradecanoyl, n-C14:0) [cytosol] → ADP [cytosol] + Phosphate [cytosol] + H+ [cytosol] + pg140 [periplasm] | several | - | - | -
ijo1366_T_ECOLI_1458_ACMANAtex | acmana [extracellular space] ⇌ acmana [periplasm] | several | - | - | -
ijo1366_T_ECOLI_1459_ACMANAptspp | Phosphoenolpyruvate [cytosol] + acmana [periplasm] → Pyruvate [cytosol] + acmanap [cytosol] | several | - | - | -
ijo1366_T_ECOLI_1419_DDGLCNtex | 2ddglcn [extracellular space] ⇌ 2ddglcn [periplasm] | several | - | - | -
ijo1366_T_ECOLI_1420_DDGLCNt2rpp | H+ [periplasm] + 2ddglcn [periplasm] ⇌ H+ [cytosol] + 2ddglcn [cytosol] | several | - | - | -
ijo1366_T_ECOLI_1773_G6Ptex | g6p [extracellular space] ⇌ g6p [periplasm] | several | - | - | -
ijo1366_T_ECOLI_1774_G6Pt6_2pp | 2 Phosphate [cytosol] + g6p [periplasm] → 2 Phosphate [periplasm] + D-glucose-6-phosphate [cytosol] | several | - | - | -
ijo1366_T_ECOLI_1617_PG181abcpp | H2O [cytosol] + ATP [cytosol] + Phosphatidylglycerol (dioctadec-11-enoyl, n-C18:1) [cytosol] → ADP [cytosol] + Phosphate [cytosol] + H+ [cytosol] + pg181 [periplasm] | several | - | - | -
ijo1366_T_ECOLI_1990_O2tex | o2 [extracellular space] ⇌ O2 [periplasm] | several | - | - | -
ijo1366_T_ECOLI_1682_CYANtex | cyan [extracellular space] ⇌ cyan [periplasm] | several | - | - | -
ijo1366_T_ECOLI_1911_HYXNtex | hxan [extracellular space] ⇌ hxan [periplasm] | several | - | - | -
ijo1366_T_ECOLI_1912_HYXNtpp | hxan [periplasm] ⇌ HYXN [cytosol] | several | - | - | -
ijo1366_T_ECOLI_1451_ACALDtex | Acetaldehyde [extracellular space] ⇌ acald [periplasm] | several | - | - | -
ijo1366_T_ECOLI_1452_ACALDtpp | acald [periplasm] ⇌ Acetaldehyde [cytosol] | several | - | - | -
ijo1366_T_ECOLI_1606_PE141abcpp | H2O [cytosol] + ATP [cytosol] + Phosphatidylethanolamine (ditetradec-7-enoyl, n-C14:1) [cytosol] → ADP [cytosol] + Phosphate [cytosol] + H+ [cytosol] + pe141 [periplasm] | several | - | - | -
ijo1366_T_ECOLI_1683_CYNTtex | cynt [extracellular space] ⇌ cynt [periplasm] | several | - | - | -
ijo1366_T_ECOLI_1684_CYNTt2pp | H+ [periplasm] + cynt [periplasm] → H+ [cytosol] + cynt [cytosol] | several | - | - | -
ijo1366_T_ECOLI_1437_HPPPNtex | 3hpppn [extracellular space] ⇌ 3hpppn [periplasm] | several | - | - | -
ijo1366_T_ECOLI_1438_HPPPNt2rpp | 3hpppn [periplasm] + H+ [periplasm] ⇌ 3-(3-hydroxy-phenyl)propionate [cytosol] + H+ [cytosol] | several | - | - | -
ijo1366_T_ECOLI_1841_HOMt2pp | H+ [periplasm] + hom-L [cytosol] → H+ [cytosol] + hom-L [periplasm] | several | - | - | -
ijo1366_T_ECOLI_1909_HOMtex | hom-L [extracellular space] ⇌ hom-L [periplasm] | several | - | - | -
ijo1366_T_ECOLI_1757_FRULYStex | frulys [extracellular space] ⇌ frulys [periplasm] | several | - | - | -
ijo1366_T_ECOLI_1758_FRULYSt2pp | H+ [periplasm] + frulys [periplasm] → H+ [cytosol] + Fructoselysine [cytosol] | several | - | - | -
ijo1366_T_ECOLI_1787_GALURtex | galur [extracellular space] ⇌ galur [periplasm] | several | - | - | -
ijo1366_T_ECOLI_1788_GALURt2rpp | H+ [periplasm] + galur [periplasm] ⇌ H+ [cytosol] + galur [cytosol] | several | - | - | -
ijo1366_T_ECOLI_1789_GAMtex | gam [extracellular space] ⇌ gam [periplasm] | several | - | - | -
ijo1366_T_ECOLI_1790_GAMptspp | Phosphoenolpyruvate [cytosol] + gam [periplasm] → Pyruvate [cytosol] + gam6p [cytosol] | several | - | - | -
ijo1366_T_ECOLI_1804_GLCURtex | Glucuronate [extracellular space] ⇌ glcur [periplasm] | several | - | - | -
ijo1366_T_ECOLI_1805_GLCURt2rpp | H+ [periplasm] + glcur [periplasm] ⇌ H+ [cytosol] + glcur [cytosol] | several | - | - | -
ijo1366_T_ECOLI_2028_SO3tex | so3 [extracellular space] ⇌ so3 [periplasm] | several | - | - | -
ijo1366_T_ECOLI_1908_HIStex | his-L [extracellular space] ⇌ his-L [periplasm] | several | - | - | -
ijo1366_T_ECOLI_1840_HISt2rpp | H+ [periplasm] + his-L [periplasm] ⇌ H+ [cytosol] + L-Histidine [cytosol] | several | - | - | -
ijo1366_T_ECOLI_1573_HISabcpp | H2O [cytosol] + ATP [cytosol] + his-L [periplasm] → ADP [cytosol] + Phosphate [cytosol] + H+ [cytosol] + L-Histidine [cytosol] | several | - | - | -
ijo1366_T_ECOLI_1626_PIuabcpp | H2O [cytosol] + ATP [cytosol] + Phosphate [periplasm] → ADP [cytosol] + 2 Phosphate [cytosol] + H+ [cytosol] | several | - | - | -
ijo1366_T_ECOLI_1680_CU2tex | cu2 [extracellular space] ⇌ cu2 [periplasm] | several | - | - | -
ijo1366_T_ECOLI_1681_CU2tpp | cu2 [periplasm] → cu2 [cytosol] | several | - | - | -
ijo1366_T_ECOLI_1546_CU2abcpp | H2O [cytosol] + ATP [cytosol] + cu2 [cytosol] → ADP [cytosol] + Phosphate [cytosol] + H+ [cytosol] + cu2 [periplasm] | several | - | - | -
ijo1366_T_ECOLI_1811_GLYtex | gly [extracellular space] ⇌ gly [periplasm] | several | - | - | -
ijo1366_T_ECOLI_1812_GLYt2pp | gly [periplasm] + H+ [periplasm] → Glycine [cytosol] + H+ [cytosol] | several | - | - | -
ijo1366_T_ECOLI_2071_XTSNtex | xtsn [extracellular space] ⇌ xtsn [periplasm] | several | - | - | -
ijo1366_T_ECOLI_1893_XTSNt2rpp | H+ [periplasm] + xtsn [periplasm] ⇌ H+ [cytosol] + xtsn [cytosol] | several | - | - | -
ijo1366_T_ECOLI_2067_VALtex | val-L [extracellular space] ⇌ L-Valine [periplasm] | several | - | - | -
ijo1366_T_ECOLI_1891_VALt2rpp | H+ [periplasm] + L-Valine [periplasm] ⇌ H+ [cytosol] + L-Valine [cytosol] | several | - | - | -
ijo1366_T_ECOLI_1639_VALabcpp | H2O [cytosol] + ATP [cytosol] + L-Valine [periplasm] → ADP [cytosol] + Phosphate [cytosol] + H+ [cytosol] + L-Valine [cytosol] | several | - | - | -
ijo1366_T_ECOLI_1910_HXAtex | hxa [extracellular space] ⇌ hxa [periplasm] | several | - | - | -
ijo1366_ECOLI_1533_FACOAL60t2pp_nottransport | ATP [cytosol] + CoA [cytosol] + H+ [periplasm] + hxa [periplasm] → PPi [cytosol] + AMP [cytosol] + H+ [cytosol] + hxcoa [cytosol] | several | - | - | -
ijo1366_T_ECOLI_1842_HEXt2rpp | H+ [periplasm] + hxa [periplasm] ⇌ H+ [cytosol] + hxa [cytosol] | several | - | - | -
ijo1366_T_ECOLI_1406_2AGPE141tipp | 2agpe141 [periplasm] → 2-Acyl-sn-glycero-3-phosphoethanolamine (n-C14:1) [cytosol] | several | - | - | -
ijo1366_T_ECOLI_1625_PHEMEabcpp | H2O [cytosol] + ATP [cytosol] + Heme [cytosol] → ADP [cytosol] + Phosphate [cytosol] + pheme [periplasm] + H+ [cytosol] | several | - | - | -
ijo1366_T_ECOLI_2005_PHEMEtiex | pheme [periplasm] → pheme [extracellular space] | several | - | - | -
ijo1366_T_ECOLI_1400_23DAPPAtex | 23dappa [extracellular space] ⇌ 23dappa [periplasm] | several | - | - | -
ijo1366_T_ECOLI_1401_23DAPPAt2pp | H+ [periplasm] + 23dappa [periplasm] → H+ [cytosol] + 2,3-Diaminopropionate [cytosol] | several | - | - | -

Subsystem: Transport